One subsystem of 1262816.0 (lanl/friendlyNets), a genome-scale metabolic model of Clostridium sp. CAG:510: 11 reactions and 9 genes.
The model file names no subsystems; reactions are grouped by the subsystem or pathway that their identifiers have in BiGG, VMH, KEGG or MetaCyc, so a group may be only a fragment of its pathway.

1. Phosphoenolpyruvate:D-erythrose-4-phosphate C-(1-carboxyvinyl)transferase (phosphate hydrolysing, 2-carboxy-2-oxoethyl-forming), EC 2.5.1.54, 4.1.2.15
   H2O + Phosphoenolpyruvate + D-Erythrose4-phosphate => Phosphate + DAHP  (cytosol)
   Genes: CDA67884.1

2. 2-Dehydro-3-deoxy-D-arabino-heptonate 7-phosphate phosphate-lyase (cyclyzing), EC 4.2.3.4
   DAHP => 5-Dehydroquinate + Phosphate  (cytosol)
   Genes: CDA69450.1

3. 3-Dehydroquinate hydro-lyase, EC 4.2.1.10
   5-Dehydroquinate => 3-Dehydroshikimate + H2O  (cytosol)
   Genes: CDA69817.1

4. Shikimate:NADP+ 3-oxidoreductase, EC 1.1.1.25, 1.1.1.282
   NADPH + H+ + 3-Dehydroshikimate => NADP + Shikimate  (cytosol)

5. ATP:shikimate 3-phosphotransferase, EC 2.7.1.71
   Shikimate + ATP => 3-phosphoshikimate + ADP + H+  (cytosol)
   Genes: CDA68672.1 or CDA69818.1

6. Phosphoenolpyruvate:3-phosphoshikimate 5-O-(1-carboxyvinyl)-transferase, EC 2.5.1.19
   Phosphoenolpyruvate + 3-phosphoshikimate <=> Phosphate + 5-O--1-Carboxyvinyl-3-phosphoshikimate  (cytosol)
   Genes: CDA69056.1

7. 5-O-(1-Carboxyvinyl)-3-phosphoshikimate phosphate-lyase (chorismate-forming), EC 4.2.3.5
   5-O--1-Carboxyvinyl-3-phosphoshikimate => Phosphate + Chorismate  (cytosol)
   Genes: CDA69570.1

8. Chorismate pyruvatemutase, EC 5.4.99.5
   Chorismate => Prephenate  (cytosol)
   Genes: CDA68919.1 or CDA68919.1

9. Prephenate:NAD+ oxidoreductase(decarboxylating), EC 1.3.1.12
   NAD + Prephenate => NADH + p-hydroxyphenylpyruvate + CO2  (cytosol)
   Genes: CDA69056.1 or CDA69157.1

10. Prephenate:NADP+ oxidoreductase(decarboxylating), EC 1.3.1.13
   NADP + Prephenate => NADPH + CO2 + p-hydroxyphenylpyruvate  (cytosol)
   Genes: CDA69157.1

11. prephenate hydro-lyase (decarboxylating; phenylpyruvate-forming), EC 4.2.1.51, 4.2.1.91
   H+ + Prephenate => Phenylpyruvate + H2O + CO2  (cytosol)
   Genes: CDA68919.1 or CDA68919.1

Genes: CDA68672.1, CDA69818.1, CDA69056.1, CDA69157.1, CDA69450.1, CDA68919.1, CDA69570.1, CDA69817.1, CDA67884.1

Subsystem: Phenylalanine, tyrosine and tryptophan biosynthesis